Tyrosine metabolism in Streptococcus pneumoniae P1031
Subsystem of AGORA2 Streptococcus pneumoniae P1031, a genome-scale metabolic model of Streptococcus pneumoniae P1031, version 2.01. It holds 3 reactions and 4 genes.

1. prephenate dehydrogenase (PPND), EC 1.3.1.12
   NAD+ + Prephenate => 3-(4-hydroxyphenyl)pyruvate + CO2 + NADH  (cytosol)
   Genes: 488223.4.1444_15.peg

2. Tyrosine Transaminase (TYRTA), EC 2.6.1.1, 2.6.1.5, 2.6.1.57, 2.6.1.9
   2-Oxoglutarate + L-tyrosine <=> 3-(4-hydroxyphenyl)pyruvate + L-glutamate  (cytosol)
   Genes: 488223.4.1620_21.peg or 488223.4.97_18.peg

3. PrephenateNADP+ oxidoreductase(decarboxylating) (PPND2), EC 1.3.1.13
   NADP+ + Prephenate => 3-(4-hydroxyphenyl)pyruvate + CO2 + NADPH  (cytosol)
   Genes: SPP_RS06865

Genes: 488223.4.1444_15.peg, SPP_RS06865, 488223.4.1620_21.peg, 488223.4.97_18.peg